De Novo Triacylglycerol Biosynthesis TG(10:0/13:0/14:0) (SMP0158741)

Organism: Bos taurus
Category: Metabolite Pathway / Metabolic
Propagated by homology from SMP0026938

Summary
A triglyceride (TG, triacylglycerol, TAG, or triacylglyceride) is an ester derived from glycerol and three fatty acids. Triglycerides are the main constituents of body fat in humans and other animals, as well as vegetable fat. They are also present in the blood to enable the bidirectional transference of adipose fat and blood glucose from the liver, and are a major component of human skin oils. (Wikipedia) De novo biosynthesis of triglycerides is also known as the phosphatidic acid pathway, and it is mainly associated with the liver and adipose tissue. All membrane-localized enzymes are coloured dark green in the image. First, dihydroxyacetone phosphate (or glycerone phosphate) from glycolysis is used by the cytosolic enzyme glycerol-3-phosphate dehydrogenase [NAD(+)] to synthesize sn-glycerol 3-phosphate. Second, the mitochondrial outer membrane enzyme glycerol-3-phosphate acyltransferase esterifies an acyl-group to the sn-1 position of sn-glycerol 3-phosphate to form 1-acyl-sn-glycerol 3-phosphate (lysophosphatidic acid or LPA). The next three steps are localized to the endoplasmic reticulum membrane. The enzyme 1-acyl-sn-glycerol-3-phosphate acyltransferase converts LPA into phosphatidic acid (1,2-diacyl-sn-glycerol 3-phosphate) by esterifying an acyl-group to the sn-2 position of the glycerol backbone. Next, magnesium-dependent phosphatidate phosphatase catalyzes the conversion of phosphatidic acid into diacylglycerol. Last, the enzyme diacylglycerol O-acyltransferase synthesizes triacylglycerol from diacylglycerol and a fatty acyl-CoA.

Proteins
Glycerol-3-phosphate dehydrogenase [NAD(+)], cytoplasmic (GPD1, Q5EA88)

Metabolites
Coenzyme A; Decanoyl-CoA; DG(10:0/13:0/0:0); Dihydroxyacetone phosphate; Glycerol 3-phosphate; Hydrogen Ion; LysoPA(10:0/0:0); NAD; NADH; PA(10:0/13:0); Phosphate; Tetradecanoyl-CoA ; TG(10:0/13:0/14:0); Tridecanoyl-CoA; Water

Reactions among these elements
1. Dihydroxyacetone phosphate + NADH => Glycerol 3-phosphate + NAD; catalysed by Glycerol-3-phosphate dehydrogenase [NAD(+)], cytoplasmic (GPD1)
2. Decanoyl-CoA + Glycerol 3-phosphate => Coenzyme A + LysoPA(10:0/0:0); catalysed by Glycerol-3-phosphate acyltransferase (GNPAT), glycerol-3-phosphate acyltransferase
3. LysoPA(10:0/0:0) + Tridecanoyl-CoA => Coenzyme A + PA(10:0/13:0); catalysed by 1-Acyl-sn-glycerol-3-phosphate acyltransferase (AGPAT1)
4. PA(10:0/13:0) + Water => DG(10:0/13:0/0:0) + Phosphate; catalysed by Phosphatidate phosphatase
5. DG(10:0/13:0/0:0) + Tetradecanoyl-CoA  => TG(10:0/13:0/14:0) + Coenzyme A; catalysed by Diacylglycerol O-acyltransferase

References
PMID 16305752, PMID 16276094, PMID 11860120, PMID 19393038, PMID 11827942, PMID 12077321